Alternate Carbon Metabolism in an organism or community that the file does not name
Subsystem of SRR9220216.asm1 (Gibbons-Lab/2021_microbiome_course_data), a genome-scale metabolic model of an organism or community that the file does not name. It holds 208 reactions and 243 genes.
The model file names no subsystems; reactions are grouped by the subsystem or pathway that their identifiers have in BiGG, VMH, KEGG or MetaCyc, so a group may be only a fragment of its pathway.

1. S-Propane-1,2-diol facilitated transport (12PPDt)
   (S)-Propane-1,2-diol [extracellular space] ⇌ (S)-Propane-1,2-diol [cytosol]
   Genes: k141_9_29

2. Lacaldehyde reductase (S-propane-1,2-diol forming) (LCARS), EC 1.1.1.77
   H+ + L-Lactaldehyde + NADH ⇌ (S)-Propane-1,2-diol + NAD+  (cytosol)
   Genes: k141_252_15 or k141_271_77

3. 1,3-propanediol dehydrogenase (13PPDH2)
   3-Hydroxypropanal + H+ + NADPH ⇌ 1,3-Propanediol + NADP+  (cytosol)
   Genes: k141_120_23

4. 2-dehydro-D-gluconate reductase (NADH) (2DGLCNRx)
   2-Dehydro-D-gluconate + H+ + NADH → D-Gluconate + NAD+  (cytosol)
   Genes: k141_234_20

5. 5-keto-D-gluconate 5-reductase (5DKGR)
   D-Gluconate + NAD+ ⇌ 5-Dehydro-D-gluconate + H+ + NADH  (cytosol)
   Genes: k141_271_31 or k141_71_120

6. 5-dehydro-D-gluconate reductase (5DGLCNR), EC 1.1.1.69
   5-Dehydro-D-gluconate + H+ + NADPH → D-Gluconate + NADP+  (cytosol)
   Genes: k141_271_31 or k141_71_120

7. Gluconokinase (GNK), EC 2.7.1.12
   ATP + D-Gluconate → 6-Phospho-D-gluconate + ADP + H+  (cytosol)
   Genes: k141_171_97 or k141_71_122

8. Phosphogluconate phosphatase (GNP)
   6-Phospho-D-gluconate + H2O → D-Gluconate + Phosphate  (cytosol)
   Genes: k141_22_32 or k141_71_34

9. L-idonate 5-dehydrogenase (IDOND), EC 1.1.1.264, 1.1.1.366
   5-Dehydro-D-gluconate + H+ + NADH ⇌ L-Idonate + NAD+  (cytosol)

10. 2-dehydro-D-gluconate reductase (NADPH) (2DGLCNRy), EC 1.1.1.215
   2-Dehydro-D-gluconate + H+ + NADPH → D-Gluconate + NADP+  (cytosol)
   Genes: k141_234_20

11. 2hh24dd hydratase (2HH24DDH1)
   2-Hydroxyhepta-2-4-dienedioate + H2O → 2,4-Dihydroxyhept-2-enedioate  (cytosol)
   Genes: k141_252_9

12. 2,4-dihydroxyhept-2-ene-1,7-dioic acid aldolase (DHEDAA), EC 4.1.2.52
   2,4-Dihydroxyhept-2-enedioate → Pyruvate + Succinic semialdehyde  (cytosol)
   Genes: k141_122_60

13. 2-dehydro-3-deoxy-6-phosphogalactonate aldolase (DDPGALA), EC 4.1.2.21, 4.1.2.55
   2-Dehydro-3-deoxy-D-galactonate 6-phosphate ⇌ Glyceraldehyde 3-phosphate + Pyruvate  (cytosol)
   Genes: k141_190_16

14. Glyceraldehyde-3-phosphate phosphatase (GAPP)
   Glyceraldehyde 3-phosphate + H2O → D-Glyceraldehyde + Phosphate  (cytosol)
   Genes: k141_119_35

15. Alcohol dehydrogenase (glycerol) (ALCD19), EC 1.1.1.21, 1.1.1.72
   D-Glyceraldehyde + H+ + NADH ⇌ Glycerol + NAD+  (cytosol)
   Genes: k141_120_23 or k141_13_47 or k141_143_22 or k141_145_10 or k141_243_11 or k141_243_13 or k141_252_15 or k141_277_24

16. Glycerol dehydrogenase (GLYCDx), EC 1.1.1.6
   Glycerol + NAD+ → Dihydroxyacetone + H+ + NADH  (cytosol)
   Genes: k141_171_168 or k141_178_28 or k141_9_51

17. Dihydroxyacetone phosphotransferase (DHAPT), EC 2.7.1.121
   Dihydroxyacetone + Phosphoenolpyruvate → Dihydroxyacetone phosphate + Pyruvate  (cytosol)
   Genes: (k141_99_16 and k141_99_17) or (k141_259_14 and k141_99_16 and k141_99_17) or (k141_259_13 and k141_259_14 and k141_99_16 and k141_99_17 and k141_99_18)

18. Alkaline phosphatase (ALKP), EC 3.1.3.1, 3.1.3.2
   Dihydroxyacetone phosphate + H2O → Dihydroxyacetone + Phosphate  (cytosol)
   Genes: k141_252_34 or k141_71_34

19. L-fuculose 1-phosphate aldolase (FCLPA), EC 4.1.2.17
   L-Fuculose 1-phosphate ⇌ Dihydroxyacetone phosphate + L-Lactaldehyde  (cytosol)
   Genes: k141_271_76 or k141_45_6 or k141_71_80

20. Glycerol-3-phosphate dehydrogenase (NADP) (G3PD2), EC 1.1.1.94
   Glycerol 3-phosphate + NADP+ ⇌ Dihydroxyacetone phosphate + H+ + NADPH  (cytosol)
   Genes: k141_241_55

21. Rhamnulose-1-phosphate aldolase (RMPA), EC 4.1.2.19
   L-Rhamnulose 1-phosphate ⇌ Dihydroxyacetone phosphate + L-Lactaldehyde  (cytosol)
   Genes: k141_9_3 or k141_9_5

22. Tagatose-bisphosphate aldolase (TGBPA), EC 4.1.2.40
   D-Tagatose 1,6-biphosphate ⇌ Dihydroxyacetone phosphate + Glyceraldehyde 3-phosphate  (cytosol)
   Genes: k141_217_41 or (k141_143_13 and k141_206_2) or (k141_143_13 and k141_217_34) or (k141_206_2 and k141_206_3) or (k141_217_34 and k141_217_41)

23. Lactaldehyde dehydrogenase (LCADi), EC 1.2.1.22
   H2O + L-Lactaldehyde + NAD+ → 2 H+ + L-Lactate + NADH  (cytosol)
   Genes: k141_124_12 or k141_133_9 or k141_243_13 or k141_265_51

24. Lacaldehyde reductase (S-propane-1,2-diol forming) (LCARSyi)
   H+ + L-Lactaldehyde + NADPH → (S)-Propane-1,2-diol + NADP+  (cytosol)
   Genes: k141_183_5

25. Methylisocitrate lyase (MCITL2), EC 4.1.3.30
   Methylisocitrate ⇌ Pyruvate + Succinate  (cytosol)
   Genes: k141_67_13

26. 3-oxoacid CoA-transferase (Succinyl-CoA: 3-methylbutanoate) (OCOAT2r)
   3-Methylbutanoic acid + Succinyl-CoA ⇌ Isovaleryl-CoA + Succinate  (cytosol)
   Genes: k141_123_4

27. 3-Methylbutanoyl-CoA:(acceptor) 2,3-oxidoreductase (MBCOAi), EC 1.3.8.4, 1.3.8.7, 1.3.99.10
   FAD + Isovaleryl-CoA ⇌ 3-Methylbut-2-enoyl-CoA + FADH2  (cytosol)
   Genes: k141_283_72

28. Propanoyl-CoA: succinate CoA-transferase (PPCSCT), EC 2.8.3.1
   Propanoyl-CoA + Succinate → Propionate (n-C3:0) + Succinyl-CoA  (cytosol)
   Genes: k141_123_4

29. Acetate-CoA ligase (ADP-forming) (ACCOAL), EC 6.2.1.13
   ATP + CoA + Propionate (n-C3:0) → ADP + Phosphate + Propanoyl-CoA  (cytosol)
   Genes: k141_45_135

30. 2-methylcitrate synthase (MCITS), EC 2.3.3.5
   H2O + Oxaloacetate + Propanoyl-CoA → 2-Methylcitrate + CoA + H+  (cytosol)
   Genes: k141_181_35

31. 2-methylcitrate dehydratase (MCITD), EC 4.2.1.79
   2-Methylcitrate → Cis-2-Methylaconitate + H2O  (cytosol)

32. 2-methylisocitrate dehydratase (MICITDr), EC 4.2.1.99
   Cis-2-Methylaconitate + H2O ⇌ Methylisocitrate  (cytosol)
   Genes: k141_103_23 or k141_262_19 or k141_265_22

33. Propanoyl-CoA:NADP+ 2-oxidoreductase (PCNO), EC 1.3.1.-, 1.3.1.84
   NADP+ + Propanoyl-CoA ⇌ H+ + NADPH + Propenoyl-CoA  (cytosol)
   Genes: k141_143_22

34. Phosphate acetyltransferase (PTA2), EC 2.3.1.222, 2.3.1.8
   Phosphate + Propanoyl-CoA → CoA + Propanoyl phosphate  (cytosol)
   Genes: k141_122_110 or k141_124_4 or k141_128_4

35. Propionate kinase (PPAKr), EC 2.7.2.15
   ADP + Propanoyl phosphate ⇌ ATP + Propionate (n-C3:0)  (cytosol)
   Genes: k141_119_202 or k141_122_109 or k141_124_9 or k141_217_20

36. Methylmalonyl-CoA mutase (MMM)
   Succinyl-CoA → (S)-Methylmalonyl-CoA  (cytosol)
   Genes: k141_123_7

37. Methylmalonyl-CoA decarboxylase (MMCD), EC 4.1.1.41, 4.1.1.9
   H+ + (S)-Methylmalonyl-CoA → CO2 + Propanoyl-CoA  (cytosol)
   Genes: k141_123_5

38. Methylmalonyl-CoA epimerase (MME), EC 5.1.99.1
   (R)-Methylmalonyl-CoA ⇌ (S)-Methylmalonyl-CoA  (cytosol)

39. Methylmalonyl-CoA mutase (MMM2), EC 5.4.99.2
   Succinyl-CoA → (R)-Methylmalonyl-CoA  (cytosol)
   Genes: k141_123_7

40. Glycerol kinase (GLYK), EC 2.7.1.30
   ATP + Glycerol → ADP + Glycerol 3-phosphate + H+  (cytosol)
   Genes: k141_271_73 or k141_71_122 or k141_9_28

41. Glycerol-3-phosphatase (G3PT), EC 3.1.3.2, 3.1.3.21
   Glycerol 3-phosphate + H2O → Glycerol + Phosphate  (cytosol)
   Genes: k141_103_76 or k141_122_106 or k141_263_29

42. 3-hydroxycinnamate hydroxylase (3HCINNMH), EC 1.14.13.127
   3-hydroxycinnamic acid + H+ + NADH + O2 → 2,3-dihydroxicinnamic acid + H2O + NAD+  (cytosol)
   Genes: k141_252_6

43. 2,3-dihydroxycinnamate 1,2-dioxygenase (DHCINDO), EC 1.13.11.16
   2,3-dihydroxicinnamic acid + O2 → H+ + 2-hydroxy-6-ketononatrienedioate  (cytosol)
   Genes: k141_252_7

44. 2-hydroxy-6-ketononotrienedioate hydrolase (HKNTDH), EC 3.7.1.14
   H2O + 2-hydroxy-6-ketononatrienedioate → Fumarate + H+ + 2-Oxopent-4-enoate  (cytosol)
   Genes: k141_252_8

45. 2-oxopent-4-enoate hydratase (OP4ENH), EC 4.2.1.80
   H2O + 2-Oxopent-4-enoate → 4-Hydroxy-2-oxopentanoate  (cytosol)
   Genes: k141_252_9

46. 4-hydroxy-2-oxopentanoate aldolase (HOPNTAL), EC 4.1.2.n4, 4.1.3.39
   4-Hydroxy-2-oxopentanoate → Acetaldehyde + Pyruvate  (cytosol)
   Genes: k141_252_11

47. Aldehyde dehydrogenase (acetaldehyde, NAD) (ALDD2x), EC 1.2.1.3, 1.2.1.5
   Acetaldehyde + H2O + NAD+ → Acetate + 2 H+ + NADH  (cytosol)
   Genes: k141_119_54 or k141_124_12 or k141_243_13 or k141_259_43 or k141_265_51 or k141_71_4

48. Aldehyde dehydrogenase (acetaldehyde, NADP) (ALDD2y), EC 1.2.1.-, 1.2.1.4, 1.2.1.5
   Acetaldehyde + H2O + NADP+ → Acetate + 2 H+ + NADPH  (cytosol)
   Genes: k141_120_17 or k141_120_23 or k141_124_12 or k141_183_5 or k141_243_13 or k141_265_51 or k141_44_15

49. 3-(3-hydroxy-phenyl)propionate hydroxylase (3HPPPNH), EC 1.14.13.127
   3-(3-hydroxy-phenyl)propionate + H+ + NADH + O2 → 3-(2,3-Dihydroxyphenyl)propanoate + H2O + NAD+  (cytosol)
   Genes: k141_252_6

50. 2,3-dihydroxypheylpropionate 1,2-dioxygenase (HPPPNDO), EC 1.13.11.16
   3-(2,3-Dihydroxyphenyl)propanoate + O2 → H+ + 2-Hydroxy-6-oxonona-2,4-diene-1,9-dioate  (cytosol)
   Genes: k141_252_7

51. 2-hydroxy-6-ketonona-2,4-dienedioic acid hydrolase (HKNDDH), EC 3.7.1.14
   H2O + 2-Hydroxy-6-oxonona-2,4-diene-1,9-dioate → H+ + 2-Oxopent-4-enoate + Succinate  (cytosol)
   Genes: k141_252_8

52. Alpha-amylase (AAMYL)
   1,4-alpha-D-glucan → Maltohexaose  (cytosol)
   Genes: k141_119_228

53. Amylomaltase (maltohexaose) (AMALT4), EC 2.4.1.25
   Maltose + Maltohexaose → D-Glucose + Maltoheptaose  (cytosol)
   Genes: k141_171_74

54. Xylose isomerase (XYLI2), EC 5.3.1.5
   D-Glucose ⇌ D-Fructose  (cytosol)
   Genes: k141_234_34

55. Hexokinase (D-fructose:ATP) (HEX7), EC 2.7.1.1, 2.7.1.4
   ATP + D-Fructose → ADP + D-Fructose 6-phosphate + H+  (cytosol)
   Genes: k141_119_80 or k141_143_17 or k141_252_45 or k141_272_6

56. Allulose 6-phosphate epimerase (ALLULPE), EC 5.1.3.-
   Allulose 6-phosphate ⇌ D-Fructose 6-phosphate  (cytosol)
   Genes: k141_45_116

57. D-fructose 6-phosphate phosphatase (F6PP)
   D-Fructose 6-phosphate + H2O → D-Fructose + Phosphate  (cytosol)
   Genes: k141_103_76 or k141_122_106 or k141_190_12 or k141_71_34 or k141_88_58

58. Mannitol-1-phosphate 5-dehydrogenase (M1PD), EC 1.1.1.17
   D-Mannitol 1-phosphate + NAD+ ⇌ D-Fructose 6-phosphate + H+ + NADH  (cytosol)
   Genes: k141_243_4

59. Mannose-6-phosphate isomerase (MAN6PI), EC 5.3.1.8
   D-Mannose 6-phosphate ⇌ D-Fructose 6-phosphate  (cytosol)
   Genes: k141_175_2 or k141_189_43

60. Sorbitol-6-phosphate dehydrogenase (SBTPD), EC 1.1.1.140
   NAD+ + D-Sorbitol 6-phosphate ⇌ D-Fructose 6-phosphate + H+ + NADH  (cytosol)
   Genes: k141_71_44

61. Maltodextrin glucosidase (maltoheptaose) (MLTG5), EC 3.2.1.20
   H2O + Maltoheptaose → D-Glucose + Maltohexaose  (cytosol)
   Genes: k141_103_72 or k141_233_12 or k141_257_13

62. Maltodextrin glucosidase (maltohexaose) (MLTG4), EC 3.2.1.20
   H2O + Maltohexaose → D-Glucose + Maltopentaose  (cytosol)
   Genes: k141_103_72 or k141_233_12 or k141_257_13

63. Amylomaltase (maltopentaose) (AMALT3), EC 2.4.1.25
   Maltose + Maltopentaose → D-Glucose + Maltohexaose  (cytosol)
   Genes: k141_171_74

64. Maltodextrin phosphorylase (maltohexaose) (MLTP2), EC 2.4.1.1
   Maltohexaose + Phosphate ⇌ D-Glucose 1-phosphate + Maltopentaose  (cytosol)
   Genes: k141_171_75

65. Maltodextrin phosphorylase (maltopentaose) (MLTP1), EC 2.4.1.1
   Maltopentaose + Phosphate ⇌ D-Glucose 1-phosphate + Maltotetraose  (cytosol)
   Genes: k141_171_75

66. Maltodextrin phosphorylase (maltoheptaose) (MLTP3), EC 2.4.1.1
   Maltoheptaose + Phosphate ⇌ D-Glucose 1-phosphate + Maltohexaose  (cytosol)
   Genes: k141_171_75

67. Phosphoglucomutase (PGMT), EC 5.4.2.2, 5.4.2.5, 5.4.2.8
   D-Glucose 1-phosphate ⇌ D-Glucose 6-phosphate  (cytosol)
   Genes: k141_171_169 or k141_189_44 or k141_241_51 or k141_263_42 or k141_265_63 or k141_71_34 or k141_84_47

68. Alpha,alpha-trehalose-phosphate synthase (UDP-forming) (TRE6PS), EC 2.4.1.15
   D-Glucose 6-phosphate + UDPglucose → H+ + Alpha,alpha'-Trehalose 6-phosphate + UDP  (cytosol)
   Genes: k141_119_201

69. Trehalose-6-phosphate hydrolase (TRE6PH), EC 3.2.1.122, 3.2.1.93
   H2O + Alpha,alpha'-Trehalose 6-phosphate → D-Glucose 6-phosphate + D-Glucose  (cytosol)
   Genes: k141_233_12

70. Trehalose-phosphatase (TRE6PP), EC 3.1.3.12
   H2O + Alpha,alpha'-Trehalose 6-phosphate → Phosphate + Trehalose  (cytosol)
   Genes: k141_119_201 or k141_119_202 or k141_217_20 or k141_265_62

71. Maltose trehalose isomerase (MTI), EC 5.4.99.16
   Trehalose ⇌ Maltose  (cytosol)
   Genes: k141_233_12 or k141_243_34

72. Amylomaltase (maltotriose) (AMALT1), EC 2.4.1.25
   Maltose + Maltotriose → D-Glucose + Maltotetraose  (cytosol)
   Genes: k141_171_74

73. Amylomaltase (maltotetraose) (AMALT2), EC 2.4.1.25
   Maltose + Maltotetraose → D-Glucose + Maltopentaose  (cytosol)
   Genes: k141_171_74

74. Maltodextrin glucosidase (maltopentaose) (MLTG3), EC 3.2.1.20, 3.2.1.74
   H2O + Maltopentaose → D-Glucose + Maltotetraose  (cytosol)
   Genes: k141_103_72 or k141_233_12 or k141_257_13

75. Maltodextrin glucosidase (maltotetraose) (MLTG2)
   H2O + Maltotetraose → D-Glucose + Maltotriose  (cytosol)
   Genes: k141_103_72 or k141_233_12 or k141_257_13

76. Maltodextrin glucosidase (maltotriose) (MLTG1), EC 3.2.1.20
   H2O + Maltotriose → D-Glucose + Maltose  (cytosol)
   Genes: k141_103_72 or k141_233_12 or k141_257_13

77. Alpha,alpha-trehalase (TREH), EC 3.2.1.28
   H2O + Trehalose → 2 D-Glucose  (cytosol)
   Genes: k141_165_3 or k141_99_19

78. TREP
   Phosphate + Trehalose → D-Glucose 1-phosphate + D-Glucose  (cytosol)
   Genes: k141_265_62

79. UDPglucose--hexose-1-phosphate uridylyltransferase (UGLT), EC 2.7.7.12
   Alpha-D-Galactose 1-phosphate + UDPglucose ⇌ D-Glucose 1-phosphate + UDPgalactose  (cytosol)
   Genes: k141_103_9

80. UDPglucose 4-epimerase (UDPG4E), EC 5.1.3.2
   UDPglucose ⇌ UDPgalactose  (cytosol)
   Genes: k141_103_10 or k141_189_51 or k141_241_45

81. Alpha-amylase (periplasm) (AAMYLpp)
   1,4-alpha-D-glucan → Maltohexaose  (periplasm)
   Genes: k141_243_34

82. Arbutin 6-phosphate glucohydrolase (AB6PGH), EC 3.2.1.86
   Arbutin 6-phosphate + H2O → D-Glucose 6-phosphate + Hydroquinone  (cytosol)
   Genes: k141_113_24 or k141_119_42 or k141_123_24 or k141_71_55 or (k141_119_42 and k141_123_24)

83. N-acetylmuramate 6-phosphate hydrolase (ACM6PH), EC 4.2.1.126
   N-acetylmuramate 6-phosphate + H2O → N-Acetyl-D-glucosamine 6-phosphate + D-Lactate  (cytosol)
   Genes: k141_259_25

84. N-acetylglucosamine-6-phosphate deacetylase (AGDC), EC 3.5.1.25
   N-Acetyl-D-glucosamine 6-phosphate + H2O → Acetate + D-Glucosamine 6-phosphate  (cytosol)
   Genes: k141_217_39 or k141_263_31

85. Glucosamine-6-phosphate deaminase (G6PDA), EC 3.5.99.6
   D-Glucosamine 6-phosphate + H2O → D-Fructose 6-phosphate + Ammonium  (cytosol)
   Genes: k141_263_32 or k141_84_76

86. N-acetylmannosamine 6-phosphate epimerase (AMANAPEr), EC 5.1.3.9
   N-Acetyl-D-mannosamine 6-phosphate ⇌ N-Acetyl-D-glucosamine 6-phosphate  (cytosol)
   Genes: k141_84_5

87. N-Acetylneuraminate lyase (ACNML), EC 4.1.3.3
   N-Acetylneuraminate → N-Acetyl-D-mannosamine + Pyruvate  (cytosol)
   Genes: k141_84_3

88. N-acetyl-D-mannosamine kinase (AMANK), EC 2.7.1.60
   N-Acetyl-D-mannosamine + ATP → N-Acetyl-D-mannosamine 6-phosphate + ADP + H+  (cytosol)
   Genes: k141_84_6

89. Adenosine hydrolase (ADNUC), EC 3.2.2.1, 3.2.2.7, 3.2.2.8
   Adenosine + H2O → Adenine + D-Ribose  (cytosol)
   Genes: k141_224_30 or k141_263_15 or k141_283_81

90. Ribokinase (RBK), EC 2.7.1.15
   ATP + D-Ribose → ADP + H+ + Alpha-D-Ribose 5-phosphate  (cytosol)
   Genes: k141_205_26 or k141_73_6

91. Phosphopentomutase (PPM), EC 5.4.2.2, 5.4.2.7
   Alpha-D-Ribose 1-phosphate ⇌ Alpha-D-Ribose 5-phosphate  (cytosol)
   Genes: k141_153_29 or k141_171_37 or k141_189_44 or k141_84_47

92. Ribose 5-phosphate phosphatase (R5PP)
   H2O + Alpha-D-Ribose 5-phosphate → Phosphate + D-Ribose  (cytosol)
   Genes: k141_103_76 or k141_122_106 or k141_190_12 or k141_263_29 or k141_71_34

93. Alcohol dehydrogenase (butanol) (ALCD4), EC 1.1.1.-
   Butanol + NAD+ ⇌ Butanal + H+ + NADH  (cytosol)
   Genes: k141_13_47 or k141_243_11

94. Aldehyde dehydrogenase (butanal, NAD) (ALDD4)
   Butanal + H2O + NAD+ → Butyrate (n-C4:0) + 2 H+ + NADH  (cytosol)
   Genes: k141_265_51

95. Acetyl-CoA:butyrate-CoA transferase (BUTCT), EC 2.8.3.8
   Acetyl-CoA + Butyrate (n-C4:0) → Acetate + Butanoyl-CoA  (cytosol)
   Genes: k141_122_31 and k141_122_32

96. Aldehyde dehydrogenase (phenylacetaldehyde, NAD) (ALDD19xr), EC 1.2.1.39, 1.2.1.5
   H2O + NAD+ + Phenylacetaldehyde ⇌ 2 H+ + NADH + Phenylacetic acid  (cytosol)
   Genes: k141_124_12 or k141_133_33 or k141_243_13 or k141_265_51

97. Aldehyde dehydrogenase (propanal, NADP) (ALDD3y)
   H2O + NADP+ + Propanal → 2 H+ + NADPH + Propionate (n-C3:0)  (cytosol)
   Genes: k141_120_23 or k141_183_5 or k141_243_13

98. Allose kinase (ALLK), EC 2.7.1.55
   D-Allose + ATP → ADP + D-Allose 6-phosphate + H+  (cytosol)
   Genes: k141_45_117

99. Allose 6-phosphate isomerase (ALLPI), EC 5.3.1.6
   D-Allose 6-phosphate ⇌ Allulose 6-phosphate  (cytosol)
   Genes: k141_45_110

100. Allantoate amidohydrolase (ALLTAMH), EC 3.5.3.9
   Allantoate + 2 H2O + 2 H+ → CO2 + 2 Ammonium + (-)-Ureidoglycolate  (cytosol)
   Genes: k141_121_17 or k141_121_18

101. Altronate hydrolase (ALTRH), EC 4.2.1.7
   D-Altronate → 2-Dehydro-3-deoxy-D-gluconate + H2O  (cytosol)
   Genes: k141_238_7

102. 2-dehydro-3-deoxygluconokinase (DDGLK), EC 2.7.1.178, 2.7.1.45
   2-Dehydro-3-deoxy-D-gluconate + ATP → 2-Dehydro-3-deoxy-D-gluconate 6-phosphate + ADP + H+  (cytosol)
   Genes: k141_248_3 or k141_272_6 or k141_73_6

103. L-fucose isomerase (ARABDI), EC 5.3.1.3
   D Arabinose ⇌ D-Ribulose  (cytosol)
   Genes: k141_271_74

104. L-arabinose isomerase (ARAI), EC 5.3.1.4, 5.3.1.5
   L-Arabinose ⇌ L-Ribulose  (cytosol)
   Genes: k141_283_49

105. L-ribulokinase (L-ribulose) (RBK_L1), EC 2.7.1.16
   ATP + L-Ribulose → ADP + H+ + L-Ribulose 5-phosphate  (cytosol)
   Genes: k141_271_73 or k141_283_48

106. L-ribulose-phosphate 4-epimerase (RBP4E), EC 5.1.3.4
   L-Ribulose 5-phosphate ⇌ D-Xylulose 5-phosphate  (cytosol)
   Genes: k141_171_43 or k141_243_22 or k141_283_50 or k141_45_6

107. L-ascorbate 6-phosphate lactonase (ASCBPL), EC 3.1.1.-
   L-ascorbate-6-phosphate + H2O → 3-keto-L-gulonate-6-phosphate + H+  (cytosol)
   Genes: k141_45_12

108. 3-keto-L-gulonate 6-phosphate decarboxylase (KG6PDC), EC 4.1.1.85
   3-keto-L-gulonate-6-phosphate + H+ → CO2 + L-Xylulose 5-phosphate  (cytosol)
   Genes: k141_243_24 or k141_45_8

109. L-xylulose 5-phosphate 3-epimerase (X5PL3E), EC 5.-.-.-, 5.1.3.22
   L-Xylulose 5-phosphate → L-Ribulose 5-phosphate  (cytosol)
   Genes: k141_243_23 or k141_45_7

110. 6-phospho-beta-glucosidase (BGLA1)
   6-Phospho-beta-D-glucosyl-(1,4)-D-glucose + H2O → D-Glucose 6-phosphate + D-Glucose  (cytosol)
   Genes: k141_113_24 or k141_119_42 or k141_123_24 or k141_71_55

111. 3,5-cyclic-nucleotide phosphodiesterase (CDGUNPD)
   Cyclic diguanosine monophosphate + H2O → 5-Phosphoguanylyl(3->5)guanosine + H+  (cytosol)
   Genes: k141_119_138 or k141_122_30 or k141_128_46 or k141_145_21 or k141_189_11 or k141_208_13 or k141_265_32 or k141_272_5 or k141_272_9

112. Cinnamate dioxygenase (CINNDO), EC 1.14.12.19
   Trans-Cinnamate + H+ + NADH + O2 → Cis-3-(3-carboxyethenyl)-3,5-cyclohexadiene-1,2-diol + NAD+  (cytosol)
   Genes: k141_277_17 and k141_277_18 and k141_277_19 and k141_277_21

113. 2,3-dihydroxycinnamate dehydrogenase (DHCIND), EC 1.3.1.87
   Cis-3-(3-carboxyethenyl)-3,5-cyclohexadiene-1,2-diol + NAD+ → 2,3-dihydroxicinnamic acid + H+ + NADH  (cytosol)
   Genes: k141_277_20

114. Cytidine hydrolase (CYTDH), EC 3.2.2.3, 3.2.2.8
   Cytidine + H2O → Cytosine + D-Ribose  (cytosol)
   Genes: k141_224_30 or k141_263_15 or k141_283_81

115. 2,3-diaminopropionate amonnia lyase (DAPAL), EC 4.3.1.15
   2,3-diaminopropionate + H2O + H+ → 2 Ammonium + Pyruvate  (cytosol)

116. Diacetylchitobiose-6-phosphate hydrolase (DC6PH)
   Diacetylchitobiose-6-phosphate + H2O → N-Acetyl-D-glucosamine 6-phosphate + N-Acetyl-D-glucosamine  (cytosol)
   Genes: k141_119_42

117. 2,5-diketo-D-gluconate reductase (DKGLCNR1)
   2,5-diketo-D-gluconate + H+ + NADPH → 2-Dehydro-L-gulonate + NADP+  (cytosol)
   Genes: k141_120_24 or k141_246_91

118. 2-Dehydro-L-gulonate reductase to gluconate (NADH) (2DGULRGx)
   2-Dehydro-L-gulonate + H+ + NADH → D-Gluconate + NAD+  (cytosol)
   Genes: k141_234_20

119. 2-Dehydro-L-gulonate reductase to gluconate (NADPH) (2DGULRGy)
   2-Dehydro-L-gulonate + H+ + NADPH → D-Gluconate + NADP+  (cytosol)
   Genes: k141_234_20

120. 2-dehydro-L-gulonate reductase (NADH) (2DGULRx)
   2-Dehydro-L-gulonate + H+ + NADH → L-Idonate + NAD+  (cytosol)
   Genes: k141_234_20

121. 2-dehydro-L-gulonate reductase (NADPH) (2DGULRy)
   2-Dehydro-L-gulonate + H+ + NADPH → L-Idonate + NADP+  (cytosol)
   Genes: k141_234_20

122. 2,5-diketo-D-gluconate reductase (NADH) (DKGLCNR2x)
   2,5-diketo-D-gluconate + H+ + NADH → 5-Dehydro-D-gluconate + NAD+  (cytosol)
   Genes: k141_234_20

123. 2,5-diketo-D-gluconate reductase (NADPH) (DKGLCNR2y), EC 1.1.1.215
   2,5-diketo-D-gluconate + H+ + NADPH → 5-Dehydro-D-gluconate + NADP+  (cytosol)
   Genes: k141_234_20

124. Deoxyribokinase (DRBK), EC 2.7.1.15
   ATP + Deoxyribose → 2-Deoxy-D-ribose 5-phosphate + ADP + H+  (cytosol)
   Genes: k141_205_26 or k141_73_6

125. Deoxyribose-phosphate aldolase (DRPA), EC 4.1.2.4
   2-Deoxy-D-ribose 5-phosphate → Acetaldehyde + Glyceraldehyde 3-phosphate  (cytosol)
   Genes: k141_153_31

126. Phosphopentomutase 2 (deoxyribose) (PPM2), EC 5.4.2.7
   2-Deoxy-D-ribose 1-phosphate ⇌ 2-Deoxy-D-ribose 5-phosphate  (cytosol)
   Genes: k141_153_29

127. D(-)-tartrate dehydratase (DTARTD), EC 4.2.1.81
   D-tartrate → H2O + Oxaloacetate  (cytosol)
   Genes: k141_175_1 or k141_45_79 or k141_71_112

128. D-fructose 1-phosphate phosphatase (F1PP)
   D-Fructose 1-phosphate + H2O → D-Fructose + Phosphate  (cytosol)
   Genes: k141_103_76 or k141_122_106 or k141_190_12 or k141_71_34

129. L-fucose isomerase (FCI), EC 5.3.1.3
   L-Fucose ⇌ L-fuculose  (cytosol)
   Genes: k141_271_74

130. L-fuculokinase (FCLK), EC 2.7.1.51
   ATP + L-fuculose → ADP + L-Fuculose 1-phosphate + H+  (cytosol)
   Genes: k141_271_73

131. Beta-fructofuranosidase (FFSD), EC 3.2.1.26
   H2O + Sucrose 6-phosphate → D-Fructose + D-Glucose 6-phosphate  (cytosol)

132. Fructose-1-phosphate kinase (FRUK), EC 2.7.1.56
   ATP + D-Fructose 1-phosphate → ADP + D-Fructose 1,6-bisphosphate + H+  (cytosol)
   Genes: k141_208_22

133. Glycerol-2-phosphate phosphatase (G2PP), EC 3.1.3.19
   Glycerol 2-phosphate + H2O → Glycerol + Phosphate  (cytosol)
   Genes: k141_277_12

134. Glycerol 2-phosphate phosphatase (periplasmic) (G2PPpp), EC 3.1.3.19
   Glycerol 2-phosphate + H2O → Glycerol + Phosphate  (periplasm)
   Genes: k141_252_34 or k141_85_17

135. Galactarate dehydratase (GALCTD), EC 4.2.1.42
   D-Galactarate → 5-Dehydro-4-deoxy-D-glucarate + H2O  (cytosol)
   Genes: k141_217_30 or k141_9_66

136. 5-dehydro-4-deoxyglucarate aldolase (GLCRAL), EC 4.1.2.20
   5-Dehydro-4-deoxy-D-glucarate → 2-Hydroxy-3-oxopropanoate + Pyruvate  (cytosol)
   Genes: k141_217_28

137. Hydroxypyruvate isomerase (HPYRI), EC 5.3.1.22
   Hydroxypyruvate ⇌ 2-Hydroxy-3-oxopropanoate  (cytosol)
   Genes: k141_44_6 or k141_71_81

138. Tartronate semialdehyde reductase (TRSARr), EC 1.1.1.60
   2-Hydroxy-3-oxopropanoate + H+ + NADH ⇌ (R)-Glycerate + NAD+  (cytosol)
   Genes: k141_217_27 or k141_44_5

139. L-galactonate oxidoreductase (GALCTLO), EC 1.1.1.
   L-Galactonate + NAD+ → H+ + NADH + D-Tagaturonate  (cytosol)
   Genes: k141_153_54

140. Glucuronate isomerase (D-galacturonate) (GUI2), EC 5.3.1.12
   D-Galacturonate ⇌ D-Tagaturonate  (cytosol)
   Genes: k141_238_6

141. Tagaturonate reductase (TAGURr), EC 1.1.1.58
   D-Altronate + NAD+ ⇌ H+ + NADH + D-Tagaturonate  (cytosol)
   Genes: k141_113_12

142. Galactonate dehydratase (GALCTND), EC 4.2.1.140, 4.2.1.6
   D-Galactonate → 2-Dehydro-3-deoxy-D-galactonate + H2O  (cytosol)
   Genes: k141_190_17

143. 2-dehydro-3-deoxygalactonokinase (DDGALK), EC 2.7.1.178, 2.7.1.58
   2-Dehydro-3-deoxy-D-galactonate + ATP → 2-Dehydro-3-deoxy-D-galactonate 6-phosphate + ADP + H+  (cytosol)
   Genes: k141_190_15

144. Aldose-1-epimerase (GALM2pp), EC 5.1.3.3
   Beta D-Galactose → D-Galactose  (periplasm)
   Genes: k141_103_7

145. A-galactosidase (melibiose) (GALS3), EC 3.2.1.22
   H2O + Melibiose → D-Galactose + D-Glucose  (cytosol)
   Genes: k141_103_72 or k141_257_13 or k141_45_81

146. Galactokinase (GALKr), EC 2.7.1.6
   ATP + D-Galactose ⇌ ADP + Alpha-D-Galactose 1-phosphate + H+  (cytosol)
   Genes: k141_103_8 or k141_189_47

147. Glucarate dehydratase (GLCRD), EC 4.2.1.40
   D-Glucarate → 5-Dehydro-4-deoxy-D-glucarate + H2O  (cytosol)
   Genes: k141_271_88 or k141_271_89

148. Galactitol-1-phosphate dehydrogenase (GLTPD), EC 1.1.1.251
   Galactitol 1-phosphate + NAD+ ⇌ H+ + NADH + D-Tagatose 6-phosphate  (cytosol)
   Genes: k141_146_32 or k141_189_3 or k141_241_47 or k141_85_22

149. Phosphofructokinase (PFK_2), EC 2.7.1.11, 2.7.1.144, 2.7.1.56
   ATP + D-Tagatose 6-phosphate → ADP + H+ + D-Tagatose 1,6-biphosphate  (cytosol)
   Genes: k141_119_31 or k141_206_2 or k141_9_18

150. Glycolate oxidase (GLYCTO2)
   Glycolate + Ubiquinone-8 → Glyoxylate + Ubiquinol-8  (cytosol)
   Genes: k141_42_46 or (k141_42_44 and k141_42_45 and k141_42_46)

151. Glycolate oxidase (GLYCTO3)
   Glycolate + Menaquinone 8 → Glyoxylate + Menaquinol 8  (cytosol)
   Genes: k141_42_46 or (k141_42_44 and k141_42_45 and k141_42_46)

152. Glycolate oxidase (GLYCTO4)
   2-Demethylmenaquinone 8 + Glycolate → 2-Demethylmenaquinol 8 + Glyoxylate  (cytosol)
   Genes: k141_42_46 or (k141_42_44 and k141_42_45 and k141_42_46)

153. 3-phosphohydroxypyruvate phosphatase (HPYRP)
   3-Phosphohydroxypyruvate + H2O → Hydroxypyruvate + Phosphate  (cytosol)
   Genes: k141_119_120

154. Hydroxypyruvate reductase (NADH) (HPYRRx), EC 1.1.1.26, 1.1.1.29, 1.1.1.81
   H+ + Hydroxypyruvate + NADH → (R)-Glycerate + NAD+  (cytosol)
   Genes: k141_123_14 or k141_229_4 or k141_230_111 or k141_234_20 or k141_271_62

155. Hydroxypyruvate reductase (NADPH) (HPYRRy), EC 1.1.1.79, 1.1.1.81
   H+ + Hydroxypyruvate + NADPH → (R)-Glycerate + NADP+  (cytosol)
   Genes: k141_123_14 or k141_230_111 or k141_234_20

156. Myo-Inositol:oxygen oxidoreductase (INOSTO), EC 1.13.99.1
   Myo-Inositol + O2 ⇌ D-Glucuronate + H2O + H+  (cytosol)
   Genes: k141_171_154

157. Glucuronate isomerase (D-glucuronate) (GUI1), EC 5.3.1.12
   D-Glucuronate ⇌ D-Fructuronate  (cytosol)
   Genes: k141_238_6

158. Mannonate oxidoreductase (MANAO), EC 1.1.1.57
   D-Mannonate + NAD+ ⇌ D-Fructuronate + H+ + NADH  (cytosol)
   Genes: k141_113_39 or k141_11_13

159. B-galactosidase (LACZ), EC 3.2.1.108, 3.2.1.23
   H2O + Lactose → D-Galactose + D-Glucose  (cytosol)
   Genes: k141_252_3 or k141_49_17 or k141_64_3

160. B-galactosidase (LACZpp), EC 3.2.1.108, 3.2.1.23
   H2O + Lactose → D-Galactose + D-Glucose  (periplasm)
   Genes: k141_49_17

161. Lyxose isomerase (LYXI), EC 5.3.1.-
   L-Lyxose → L-Xylulose  (cytosol)
   Genes: k141_9_4

162. L-xylulokinase (XYLK2), EC 2.7.1.53
   ATP + L-Xylulose → ADP + H+ + L-Xylulose 5-phosphate  (cytosol)
   Genes: k141_243_25 or k141_283_48

163. Malate decarboxylating oxidoreductase (decarboxylating) (MALDDH), EC 1.1.1.83
   D-Malate + NAD+ → CO2 + NADH + Pyruvate  (cytosol)
   Genes: k141_119_107

164. 2-O-alpha-mannosyl-6-phosphate-D-glycerate hydrolase (MANPGH), EC 3.2.1.170
   H2O + 2(alpha-D-Mannosyl-6-phosphate)-D-glycerate → (R)-Glycerate + D-Mannose 6-phosphate  (cytosol)

165. Mannose 6-phosphate phosphatase (MN6PP)
   H2O + D-Mannose 6-phosphate → D-Mannose + Phosphate  (cytosol)
   Genes: k141_103_76 or k141_119_35 or k141_190_12 or k141_88_58

166. Hexokinase (D-mannose:ATP) (HEX4), EC 2.7.1.1, 2.7.1.7
   ATP + D-Mannose → ADP + H+ + D-Mannose 6-phosphate  (cytosol)
   Genes: k141_230_25 or k141_252_45

167. Phosphomannomutase (PMANM), EC 5.4.2.8
   D-Mannose 1-phosphate ⇌ D-Mannose 6-phosphate  (cytosol)
   Genes: k141_189_44 or k141_84_47

168. 1-O-Methyl-Beta-D-glucuronidase (METGLCUR)
   H2O + 1-O-methyl-Beta-D-glucuronate → D-Glucuronate + Methanol  (cytosol)
   Genes: k141_240_81

169. Alcohol dehydrogenase (methanol) (ALCD1), EC 1.1.1.244
   Methanol + NAD+ ⇌ Formaldehyde + H+ + NADH  (cytosol)
   Genes: k141_119_40 or k141_243_11 or k141_252_15

170. D-mannonate hydrolyase (MNNH), EC 4.2.1.8
   D-Mannonate → 2-Dehydro-3-deoxy-D-gluconate + H2O  (cytosol)
   Genes: k141_11_12

171. 2-Oxobutanoate formate lyase (OBTFL), EC 2.3.1.54
   2-Oxobutanoate + CoA → Formate + Propanoyl-CoA  (cytosol)
   Genes: k141_124_15 or k141_277_60 or k141_47_6 or (k141_124_15 and k141_124_16) or (k141_124_16 and k141_9_56) or (k141_217_19 and k141_47_7) or (k141_47_6 and k141_47_7) or (k141_277_60 and k141_47_6 and k141_47_7)

172. Formyl-CoA Transferase (FORCT), EC 2.8.3.16
   Formyl-CoA(4-) + Oxalate ⇌ Formate + Oxalyl-CoA  (cytosol)
   Genes: k141_148_2

173. Oxalyl-CoA decarboxylase (OXCDC), EC 4.1.1.8
   H+ + Oxalyl-CoA → CO2 + Formyl-CoA(4-)  (cytosol)
   Genes: k141_148_3

174. Ring 1,2-phenylacetyl-CoA epoxidase (NADPH) (PACCOAE)
   H+ + NADPH + O2 + Phenylacetyl-CoA → H2O + NADP+ + Ring 1,2-epoxyphenylacetyl-CoA  (cytosol)
   Genes: k141_103_129

175. Ring 1,2-epoxyphenylacetyl-CoA isomerase (oxepin-CoA forming) (REPHACCOAI)
   Ring 1,2-epoxyphenylacetyl-CoA ⇌ 2-oxepin-2(3H)-ylideneacetyl-CoA  (cytosol)
   Genes: k141_122_78

176. Oxepin-CoA hydrolase/ 3-oxo-5,6-dehydrosuberyl-CoA semialdehyde dehydrogenase (NADP+) (OXCOAHDH)
   2-oxepin-2(3H)-ylideneacetyl-CoA + 2 H2O + NADP+ → 3-oxo-5,6-dehydrosuberyl-CoA + 2 H+ + NADPH  (cytosol)

177. 3-oxo-5,6-dehydrosuberyl-CoA thiolase (OXDHCOAT), EC 2.3.1.223
   3-oxo-5,6-dehydrosuberyl-CoA + CoA → 2,3-dehydroadipyl-CoA + Acetyl-CoA  (cytosol)
   Genes: k141_88_90 or (k141_122_78 and k141_88_90)

178. 2,3-dehydroadipyl-CoA hydratase (DHACOAH), EC 4.2.1.17
   2,3-dehydroadipyl-CoA + H2O ⇌ (3S)-3-Hydroxyadipyl-CoA  (cytosol)
   Genes: k141_122_157 or k141_283_75 or k141_88_91

179. Acetyl-CoA:acetoacetyl-CoA transferase (ACACCT), EC 2.8.3.8, 2.8.3.9
   Acetoacetate + Acetyl-CoA → Acetoacetyl-CoA + Acetate  (cytosol)
   Genes: k141_240_2 or (k141_122_31 and k141_122_32)

180. Acetyl-CoA:hexanoate-CoA transferase (HXCT), EC 2.8.3.8
   Acetyl-CoA + Hexanoate (n-C6:0) → Acetate + Hexanoyl-CoA (n-C6:0CoA)  (cytosol)
   Genes: k141_122_31 and k141_122_32

181. Phytase (periplasm) (PHYTSpp)
   6 H2O + Myo-Inositol hexakisphosphate → Myo-Inositol + 6 Phosphate  (periplasm)
   Genes: k141_230_145

182. Propane-1,2-diol:NADP+ 1-oxidoreductase (PPDOy), EC 1.1.1
   H+ + D-Lactaldehyde + NADPH → (R)-Propane-1,2-diol + NADP+  (cytosol)
   Genes: k141_120_24 or k141_183_5

183. Phenylpropanoate Dioxygenase (PPPNDO), EC 1.14.12.19
   H+ + NADH + O2 + Phenylpropanoate → Cis-3-(3-carboxyethyl)-3,5-cyclohexadiene-1,2-diol + NAD+  (cytosol)
   Genes: k141_277_17 and k141_277_18 and k141_277_19 and k141_277_21

184. 2,3-dihydroxyphenylpropionate dehydrogenase (DHPPD), EC 1.3.1.87
   Cis-3-(3-carboxyethyl)-3,5-cyclohexadiene-1,2-diol + NAD+ → 3-(2,3-Dihydroxyphenyl)propanoate + H+ + NADH  (cytosol)
   Genes: k141_277_20

185. Ribose 5-phosphate phosphatase (R5PPpp)
   H2O + Alpha-D-Ribose 5-phosphate → Phosphate + D-Ribose  (periplasm)
   Genes: k141_252_34 or k141_85_17

186. L-rhamnose isomerase (RMI), EC 5.3.1.14
   L-Rhamnose ⇌ L-Rhamnulose  (cytosol)
   Genes: k141_9_4

187. Rhamnulokinase (RMK), EC 2.7.1.5
   ATP + L-Rhamnulose → ADP + H+ + L-Rhamnulose 1-phosphate  (cytosol)
   Genes: k141_9_5

188. Ribulose-5-Phosphate Phosphatase (RU5PP)
   H2O + D-Ribulose 5-phosphate → Phosphate + D-Ribulose  (cytosol)
   Genes: k141_122_106

189. Sucrose hydrolyzing enzyme (SUCR), EC 2.4.1.10, 2.4.1.4, 2.4.1.9, 3.2.1.10, 3.2.1.20, 3.2.1.26, 3.2.1.48
   H2O + Sucrose → D-Fructose + D-Glucose  (cytosol)
   Genes: k141_233_12

190. D Tagatose 1 phosphate kinase (TAG1PK)
   ATP + D-Tagatose-1-phosphate → ADP + 3 H+ + D-Tagatose 1,6-biphosphate  (cytosol)
   Genes: k141_119_31

191. L(+)-tartrate dehydratase (TARTD), EC 4.2.1.32
   L-tartrate → H2O + Oxaloacetate  (cytosol)
   Genes: k141_64_17 and k141_64_18

192. Taurine dioxygenase (TAUDO), EC 1.14.11.17
   2-Oxoglutarate + O2 + Taurine → Aminoacetaldehyde + CO2 + H+ + Sulfite + Succinate  (cytosol)
   Genes: k141_252_23

193. Alpha,alpha-trehalase (periplasm) (TREHpp), EC 3.2.1.28
   H2O + Trehalose → 2 D-Glucose  (periplasm)
   Genes: k141_99_19

194. UDP-N-acetyl-D-galactosamine pyrophosphohydrolase (periplasm) (UACGALPpp), EC 3.6.1.45
   H2O + UDP-N-acetyl-D-galactosamine → N-Acetyl-D-galactosamine 1-phosphate + 2 H+ + UMP  (periplasm)
   Genes: k141_223_3

195. N-acetyl-D-galactosamine 1-phosphatase (periplasm) (ACGAL1PPpp), EC 3.1.3.10
   N-Acetyl-D-galactosamine 1-phosphate + H2O → N-Acetyl-D-galactosamine + Phosphate  (periplasm)

196. UDP-N-acetyl-D-glucosamine pyrophosphohydrolase (periplasm) (UACGAMPpp), EC 3.6.1.45
   H2O + UDP-N-acetyl-D-glucosamine → N-Acetyl-D-glucosamine 1-phosphate + 2 H+ + UMP  (periplasm)
   Genes: k141_223_3

197. UDPgalactose pyrophosphohydrolase (UDPGALPpp), EC 3.6.1.45
   H2O + UDPgalactose → Alpha-D-Galactose 1-phosphate + 2 H+ + UMP  (periplasm)
   Genes: k141_223_3

198. D-galactose 1-phosphatase (GAL1PPpp), EC 3.1.3.94
   Alpha-D-Galactose 1-phosphate + H2O → D-Galactose + Phosphate  (periplasm)
   Genes: k141_230_132

199. UDPglucose pyrophosphohydrolase (UDPGPpp), EC 3.6.1.45, 3.6.1.8, 3.6.1.9
   H2O + UDPglucose → D-Glucose 1-phosphate + 2 H+ + UMP  (periplasm)
   Genes: k141_223_3

200. UDP-D-glucuronate pyrophosphohydrolase (periplasm) (UGLCURPpp)
   H2O + UDP-D-glucuronate → D-Glucuronate 1-phosphate + 2 H+ + UMP  (periplasm)
   Genes: k141_223_3

201. Uridine hydrolase (URIH), EC 3.2.2.3
   H2O + Uridine → D-Ribose + Uracil  (cytosol)
   Genes: k141_224_30 or k141_263_15 or k141_283_81

202. Acyl-CoA dehydrogenase (pentanoyl-CoA) (VCOAD)
   FAD + Pentanoyl-CoA ⇌ FADH2 + Pent-2-enoyl-CoA  (cytosol)
   Genes: k141_246_80 or k141_283_72

203. Xylose isomerase (XYLI1), EC 5.3.1.5
   D-Xylose ⇌ D-Xylulose  (cytosol)
   Genes: k141_234_34

204. Xylulokinase (XYLK), EC 2.7.1.17
   ATP + D-Xylulose → ADP + H+ + D-Xylulose 5-phosphate  (cytosol)
   Genes: k141_234_33 or k141_283_48

205. Gamma-glutamyl-gamma aminobutyric acid dehydrogenase (GGGABADr), EC 1.2.1.-
   Gamma-glutamyl-gamma-butyraldehyde + H2O + NADP+ ⇌ Gamma-glutamyl-gamma aminobutyric acid + 2 H+ + NADPH  (cytosol)
   Genes: k141_265_51

206. Gamma-glutamyl-gamma-aminobutyric acid hydrolase (GGGABAH), EC 3.5.1.94
   Gamma-glutamyl-gamma aminobutyric acid + H2O → 4-Aminobutanoate + L-Glutamate  (cytosol)
   Genes: k141_265_49

207. Gamma glutamyl putrescine synthase (GGPTRCS), EC 6.3.1.11
   ATP + L-Glutamate + Putrescine → ADP + Gamma-glutamyl-putrescine + H+ + Phosphate  (cytosol)
   Genes: k141_265_48

208. Gamma glutamyl putrescine oxidase (GGPTRCO)
   Gamma-glutamyl-putrescine + H2O + O2 → Gamma-glutamyl-gamma-butyraldehyde + Hydrogen peroxide + Ammonium  (cytosol)
   Genes: k141_265_52

Genes: k141_9_29, k141_120_23, k141_234_20, k141_252_9, k141_252_6, k141_271_31, k141_71_120, k141_119_228, k141_243_34, k141_113_24, k141_119_42, k141_123_24, k141_71_55, k141_240_2, k141_122_31, k141_122_32, k141_45_135, k141_259_25, k141_84_3, k141_224_30, k141_263_15, k141_283_81, k141_217_39, k141_263_31, k141_119_40, k141_243_11, k141_252_15, k141_13_47, k141_143_22, k141_145_10, k141_243_13, k141_277_24, k141_124_12, k141_133_33, k141_265_51, k141_119_54, k141_259_43, k141_71_4, k141_120_17, k141_183_5, k141_44_15, k141_252_34, k141_71_34, k141_45_117, k141_45_110, k141_121_17, k141_121_18, k141_45_116, k141_238_7, k141_171_74, k141_84_5, k141_84_6, k141_271_74, k141_283_49, k141_45_12, k141_119_138, k141_122_30, k141_128_46, k141_145_21, k141_189_11, k141_208_13, k141_265_32, k141_272_5, k141_272_9, k141_277_17, k141_277_18, k141_277_19, k141_277_21, k141_190_15, k141_248_3, k141_272_6, k141_73_6, k141_190_16, k141_122_157, k141_283_75, k141_88_91, k141_99_16, k141_99_17, k141_259_14, k141_259_13, k141_99_18, k141_277_20, k141_252_7, k141_122_60, k141_120_24, k141_246_91, k141_205_26, k141_153_31, k141_175_1, k141_45_79, k141_71_112, k141_103_76, k141_122_106, k141_190_12, k141_88_58, k141_271_73, k141_271_76, k141_45_6, k141_71_80, k141_148_2, k141_208_22, k141_277_12, k141_85_17, k141_241_55, k141_263_29, k141_263_32, k141_84_76, k141_230_132, k141_217_30, k141_9_66, k141_153_54, k141_190_17, k141_103_8, k141_189_47, k141_103_7, k141_103_72, k141_257_13, k141_45_81, k141_119_35, k141_265_49, k141_265_52, k141_265_48, k141_217_28, k141_271_88, k141_271_89, k141_146_32, k141_189_3, k141_241_47, k141_85_22, k141_171_168, k141_178_28, k141_9_51, k141_42_46, k141_42_44, k141_42_45, k141_71_122, k141_9_28, k141_171_97, k141_22_32, k141_238_6, k141_230_25, k141_252_45, k141_119_80, k141_143_17, k141_252_8, k141_252_11, k141_44_6, k141_71_81, k141_119_120, k141_123_14, k141_229_4, k141_230_111, k141_271_62, k141_171_154, k141_243_24, k141_45_8, k141_252_3, k141_49_17, k141_64_3, k141_133_9, k141_271_77, k141_9_4, k141_243_4, k141_119_107, k141_175_2, k141_189_43, k141_113_39, k141_11_13, k141_283_72, k141_67_13, k141_181_35, k141_240_81, k141_103_23, k141_262_19, k141_265_22, k141_233_12, k141_171_75, k141_123_5, k141_123_7, k141_11_12, k141_124_15, k141_277_60, k141_47_6, k141_124_16, k141_9_56, k141_217_19, k141_47_7, k141_123_4, k141_148_3, k141_88_90, k141_122_78, k141_103_129, k141_119_31, k141_206_2, k141_9_18, k141_171_169, k141_189_44, k141_241_51, k141_263_42, k141_265_63, k141_84_47, k141_230_145, k141_119_202, k141_122_109, k141_124_9, k141_217_20, k141_153_29, k141_171_37, k141_122_110, k141_124_4, k141_128_4, k141_283_48, k141_171_43, k141_243_22, k141_283_50, k141_9_5, k141_9_3, k141_71_44, k141_113_12, k141_64_17, k141_64_18, k141_252_23, k141_217_41, k141_143_13, k141_217_34, k141_206_3, k141_119_201, k141_265_62, k141_165_3, k141_99_19, k141_217_27, k141_44_5, k141_223_3, k141_103_10, k141_189_51, k141_241_45, k141_103_9, k141_246_80, k141_243_23, k141_45_7, k141_234_34, k141_234_33, k141_243_25